Fischerella-sp-NIES-3754 (paromita98/RECONSTRUCTION-OF-GENOME-SCALE-METABOLIC-MODEL): alkane biosynthesis II
Organism: an organism or community that the file does not name
33 reactions.

reaction | equation | compartment | EC | gene rule | PMID
rxn00873_c0: Butanoate:CoA ligase (AMP-forming) | ATP + CoA + Butyrate → PPi + H+ + AMP + Butyryl-CoA | cytosol | 6.2.1.3 | - | -
rxn00947_c0: Palmitate:CoA ligase (AMP-forming) | ATP + CoA + Palmitate → PPi + H+ + AMP + Palmitoyl-CoA | cytosol | 6.2.1.3 | - | -
rxn05247_c0: FACOAL140(ISO) | ATP + CoA + fa1 → PPi + AMP + fa1coa | cytosol | 6.2.1.3 | - | -
rxn05248_c0: FACOAL150(anteiso) | ATP + CoA + fa4 → PPi + AMP + fa4coa | cytosol | 6.2.1.3 | - | -
rxn05249_c0: FACOAL150(ISO) | ATP + CoA + fa3 → PPi + AMP + fa3coa | cytosol | 6.2.1.3 | - | -
rxn05250_c0: FACOAL160(ISO) | ATP + CoA + fa6 → PPi + AMP + fa6coa | cytosol | 6.2.1.3 | - | -
rxn05251_c0: FACOAL170(anteiso) | ATP + CoA + fa12 → PPi + AMP + fa12coa | cytosol | 6.2.1.3 | - | -
rxn05252_c0: FACOAL170(ISO) | ATP + CoA + fa11 → PPi + AMP + fa11coa | cytosol | 6.2.1.3 | - | -
rxn05736_c0: acyl-coenzyme A ligase | ATP + CoA + Myristic acid → PPi + H+ + AMP + Myristoyl-CoA | cytosol | 6.2.1.3 | - | -
rxn08448_c0: fatty-acid-CoA ligase (decanoate transport via vectoral Co-A coupling) | ATP [cytosol] + CoA [cytosol] + H+ [extracellular space] + Decanoate [extracellular space] → PPi [cytosol] + 2 H+ [cytosol] + AMP [cytosol] + Decanoyl-CoA [cytosol] | several | 6.2.1.3 | - | -
rxn08449_c0: fatty-acid-CoA ligase (dodecanoate transport via vectoral Co-A coupling) | ATP [cytosol] + CoA [cytosol] + H+ [extracellular space] + ddca [extracellular space] → PPi [cytosol] + 2 H+ [cytosol] + AMP [cytosol] + Lauroyl-CoA [cytosol] | several | 6.2.1.3 | - | -
rxn08450_c0: fatty-acid-CoA ligase (tetradecanoate transport via vectoral Co-A coupling) | ATP [cytosol] + CoA [cytosol] + H+ [extracellular space] + Myristic acid [extracellular space] → PPi [cytosol] + 2 H+ [cytosol] + AMP [cytosol] + Myristoyl-CoA [cytosol] | several | 6.2.1.3 | - | -
rxn08451_c0: fatty-acid-CoA ligase (tetradecenoate transport via vectoral Co-A coupling) | ATP [cytosol] + CoA [cytosol] + H+ [extracellular space] + tetradecenoate [extracellular space] → PPi [cytosol] + H+ [cytosol] + AMP [cytosol] + Tetradecenoyl-CoA [cytosol] | several | 6.2.1.3 | - | -
rxn08452_c0: fatty-acid-CoA ligase (hexadecanoate transport via vectoral Co-A coupling) | ATP [cytosol] + CoA [cytosol] + H+ [extracellular space] + Palmitate [extracellular space] → PPi [cytosol] + 2 H+ [cytosol] + AMP [cytosol] + Palmitoyl-CoA [cytosol] | several | 6.2.1.3 | - | -
rxn08453_c0: fatty-acid-CoA ligase (hexadecenoate transport via vectoral Co-A coupling) | ATP [cytosol] + CoA [cytosol] + H+ [extracellular space] + hexadecenoate [extracellular space] → PPi [cytosol] + H+ [cytosol] + AMP [cytosol] + Hexadecenoyl-CoA [cytosol] | several | 6.2.1.3 | - | -
rxn08454_c0: fatty-acid-CoA ligase (octadecanoate transport via vectoral Co-A coupling) | ATP [cytosol] + CoA [cytosol] + H+ [extracellular space] + ocdca [extracellular space] → PPi [cytosol] + 2 H+ [cytosol] + AMP [cytosol] + strcoa [cytosol] | several | 6.2.1.3 | - | -
rxn08455_c0: fatty-acid-CoA ligase (octadecenoate transport via vectoral Co-A coupling) | ATP [cytosol] + CoA [cytosol] + H+ [extracellular space] + octadecenoate [extracellular space] → PPi [cytosol] + H+ [cytosol] + AMP [cytosol] + Octadecenoyl-CoA [cytosol] | several | 6.2.1.3 | - | -
rxn08456_c0: fatty-acid-CoA ligase (hexanoate transport via vectoral Co-A coupling) | ATP [cytosol] + CoA [cytosol] + H+ [extracellular space] + Hexanoate [extracellular space] → PPi [cytosol] + 2 H+ [cytosol] + AMP [cytosol] + Hexanoyl-CoA [cytosol] | several | 6.2.1.3 | - | -
rxn08457_c0: fatty-acid-CoA ligase (octanoate transport via vectoral Co-A coupling) | ATP [cytosol] + CoA [cytosol] + H+ [extracellular space] + octanoate [extracellular space] → PPi [cytosol] + 2 H+ [cytosol] + AMP [cytosol] + Octanoyl-CoA [cytosol] | several | 6.2.1.3 | - | -
rxn09444_c0: octanoyl-CoA ligase | ATP + CoA + octanoate → PPi + H+ + AMP + Octanoyl-CoA | cytosol | 6.2.1.3 | - | -
rxn09447_c0: fatty-acid--CoA ligase (octadecynoate) | ATP + CoA + octadecynoate → PPi + AMP + Octadecynoyl-CoA | cytosol | 6.2.1.3 | - | -
rxn09449_c0: acyl-coenzyme A ligase | ATP + CoA + ocdca → PPi + H+ + AMP + strcoa | cytosol | 6.2.1.3 | - | -
rxn09452_c0: acyl-coenzyme A ligase | ATP + CoA + ddca → PPi + H+ + AMP + Lauroyl-CoA | cytosol | 6.2.1.3 | - | -
rxn09453_c0: fatty-acid--CoA ligase (decanoate), peroxisomal | ATP + CoA + Decanoate → PPi + H+ + AMP + Decanoyl-CoA | cytosol | 6.2.1.3 | - | -
rxn10019_c0: fatty-acid--CoA ligase (Iso-C16:1) | ATP + CoA + Fatty acid (Iso-C16:1) ⇌ PPi + H+ + AMP + Iso-C16:1 CoA | cytosol | 6.2.1.3 | - | -
rxn10020_c0: fatty-acid--CoA ligase (anteiso-C17:1) | ATP + CoA + Fatty acid (Anteiso-C17:1) ⇌ PPi + H+ + AMP + Anteiso-C17:1 CoA | cytosol | 6.2.1.3 | - | -
rxn10021_c0: fatty-acid--CoA ligase (Iso-C17:1) | ATP + CoA + Fatty acid (Iso-C17:1) ⇌ PPi + H+ + AMP + Iso-C17:1 CoA | cytosol | 6.2.1.3 | - | -
rxn10404_c0: fatty-acid--CoA ligase (Iso-C14:0) | ATP + CoA + fa1 → PPi + AMP + Iso-C14:0 CoA | cytosol | 6.2.1.3 | - | -
rxn10405_c0: fatty-acid--CoA ligase (anteiso-C15:0) | ATP + CoA + fa4 → PPi + AMP + Anteiso-C15:0 CoA | cytosol | 6.2.1.3 | - | -
rxn10406_c0: fatty-acid--CoA ligase (Iso-C15:0) | ATP + CoA + fa3 → PPi + AMP + Iso-C15:0 CoA | cytosol | 6.2.1.3 | - | -
rxn10407_c0: fatty-acid--CoA ligase (Iso-C16:0) | ATP + CoA + fa6 → PPi + AMP + Iso-C16:0 CoA | cytosol | 6.2.1.3 | - | -
rxn10409_c0: fatty-acid--CoA ligase (Iso-C17:0) | ATP + CoA + fa11 → PPi + AMP + Iso-C17:0 CoA | cytosol | 6.2.1.3 | - | -
rxn12282_c0: acyl coa transferase (c18:1(c9)) | ATP + CoA + Oleate → PPi + H+ + AMP + cis-octadec-9-enoyl-coa | cytosol | 6.2.1.3 | - | -